Transport in an organism or community that the file does not name
Subsystem of lane122s000605_bin.3.p (franciscozorrilla/soil_auxo), a genome-scale metabolic model of an organism or community that the file does not name. It holds 87 reactions and 56 genes.
The model file names no subsystems; reactions are grouped by the subsystem or pathway that their identifiers have in BiGG, VMH, KEGG or MetaCyc, so a group may be only a fragment of its pathway.

1. 2 Phosphoglycolate transport inout via proton symport
   2-Phosphoglycolate [extracellular space] + H+ [extracellular space] <-> 2-Phosphoglycolate [cytosol] + H+ [cytosol]
   MetaNetX MNXR94822

2. 3GMP transport via diffusion (extracellular to cytoplasm)
   Guanosine 3 phosphate [extracellular space] <-> Guanosine 3 phosphate [cytosol]

3. Trans-4-Hydroxy-L-proline transport (transport mechanism unknown - evidence from biolog data)
   Trans 4 Hydroxy L proline [extracellular space] <-> Trans 4 Hydroxy L proline [cytosol]

4. Acetoacetate transport (transport mechanism unknown - evidence from biolog data)
   Acetoacetate [extracellular space] <-> Acetoacetate [cytosol]

5. L-alanine transport via ABC system
   L-Alanine [extracellular space] + ATP [cytosol] + H2O [cytosol] -> ADP [cytosol] + L-Alanine [cytosol] + H+ [cytosol] + Phosphate [cytosol]
   Genes: NODE_1320_length_1912_cov_1_879019_2 and NODE_215_length_5076_cov_1_553111_3 and NODE_368_length_4095_cov_2_484321_5 and NODE_62_length_7519_cov_2_053480_7 and NODE_702_length_2891_cov_1_665601_2
   MetaNetX MNXR95703

6. L-arabinose transport via ABC system, EC 3.6.3.17
   L-Arabinose [extracellular space] + ATP [cytosol] + H2O [cytosol] -> ADP [cytosol] + L-Arabinose [cytosol] + H+ [cytosol] + Phosphate [cytosol]
   Genes: NODE_1568_length_1656_cov_1_233059_1
   MetaNetX MNXR95935

7. Butanesulfonate transport via ABC system
   ATP [cytosol] + Butanesulfonate [extracellular space] + H2O [cytosol] -> ADP [cytosol] + Butanesulfonate [cytosol] + H+ [cytosol] + Phosphate [cytosol]
   MetaNetX MNXR96350

8. Calcium efflux  via ABC system, EC 3.6.3.8
   ATP [cytosol] + Calcium [cytosol] + H2O [cytosol] -> ADP [cytosol] + Calcium [extracellular space] + H+ [cytosol] + Phosphate [cytosol]
   Genes: NODE_370_length_4093_cov_1_280378_3
   Rhea 18105, 18106; MetaNetX MNXR96435

9. Calcium transport inout via proton antiporter
   Calcium [cytosol] + H+ [extracellular space] -> Calcium [extracellular space] + H+ [cytosol]
   Genes: NODE_711_length_2864_cov_1_942232_4
   MetaNetX MNXR96437

10. Cellobiose transport (transport mechanism unknown - evidence from biolog data)
   Cellobiose [extracellular space] <-> Cellobiose [cytosol]

11. COAt
   CoA [extracellular space] <-> CoA [cytosol]
   MetaNetX MNXR96815

12. Cobalt (Co+2) transport via diffusion (extracellular to cytoplasm)
   Co2+ [cytosol] <-> Co2+ [extracellular space]
   Genes: NODE_311_length_4357_cov_1_811682_1
   Rhea 28578, 28579; MetaNetX MNXR96821

13. Chromate transport out via proton antiport
   Chromate [cytosol] + H+ [extracellular space] -> Chromate [extracellular space] + H+ [cytosol]
   Genes: NODE_261_length_4709_cov_2_166451_1
   MetaNetX MNXR96913

14. Copper export via ATPase, EC 3.6.3.4
   ATP [cytosol] + Copper [cytosol] + H2O [cytosol] -> ADP [cytosol] + Copper [extracellular space] + H+ [cytosol] + Phosphate [cytosol]
   Genes: NODE_109_length_6319_cov_1_973566_3 or NODE_1264_length_1961_cov_2_074841_2
   Rhea 10376, 10377; MetaNetX MNXR96950

15. Dodecanoate transport via proton symport
   Dodecanoate (n-C12:0) [periplasm] + H+ [periplasm] -> Dodecanoate (n-C12:0) [cytosol] + H+ [cytosol]
   MetaNetX MNXR97210

16. Dipeptide transport via ABC system  ala asp
   Ala L asp L [extracellular space] + ATP [cytosol] + H2O [cytosol] -> ADP [cytosol] + Ala L asp L [cytosol] + H+ [cytosol] + Phosphate [cytosol]
   Genes: NODE_1404_length_1830_cov_1_397604_1 and NODE_270_length_4644_cov_1_032406_3 and NODE_315_length_4337_cov_1_569953_4 and NODE_80_length_6960_cov_2_810984_4
   Rhea 37263, 37264; MetaNetX MNXR97467

17. Dipeptide transport via ABC system  gly glu
   ATP [cytosol] + Gly glu L [extracellular space] + H2O [cytosol] -> ADP [cytosol] + Gly glu L [cytosol] + H+ [cytosol] + Phosphate [cytosol]
   Genes: NODE_1404_length_1830_cov_1_397604_1 and NODE_270_length_4644_cov_1_032406_3 and NODE_315_length_4337_cov_1_569953_4 and NODE_80_length_6960_cov_2_810984_4
   MetaNetX MNXR97468

18. Dipeptide transport via ABC system  met ala
   ATP [cytosol] + H2O [cytosol] + Met L ala L C8H16N2O3S [extracellular space] -> ADP [cytosol] + H+ [cytosol] + Met L ala L C8H16N2O3S [cytosol] + Phosphate [cytosol]
   Genes: NODE_1404_length_1830_cov_1_397604_1 and NODE_270_length_4644_cov_1_032406_3 and NODE_315_length_4337_cov_1_569953_4 and NODE_80_length_6960_cov_2_810984_4
   MetaNetX MNXR97470

19. Dipeptide transport via ABC system  gly asp
   ATP [cytosol] + Gly asp L [extracellular space] + H2O [cytosol] -> ADP [cytosol] + Gly asp L [cytosol] + H+ [cytosol] + Phosphate [cytosol]
   Genes: NODE_1404_length_1830_cov_1_397604_1 and NODE_270_length_4644_cov_1_032406_3 and NODE_315_length_4337_cov_1_569953_4 and NODE_80_length_6960_cov_2_810984_4
   MetaNetX MNXR142734

20. Dipeptide transport via ABC system  gly pro L
   ATP [cytosol] + Gly pro L C7H12N2O3 [extracellular space] + H2O [cytosol] -> ADP [cytosol] + Gly pro L C7H12N2O3 [cytosol] + H+ [cytosol] + Phosphate [cytosol]
   Genes: NODE_1404_length_1830_cov_1_397604_1 and NODE_270_length_4644_cov_1_032406_3 and NODE_315_length_4337_cov_1_569953_4 and NODE_80_length_6960_cov_2_810984_4
   MetaNetX MNXR97472

21. Dipeptide transport via ABC system  cgly
   ATP [cytosol] + Cys Gly [extracellular space] + H2O [cytosol] -> ADP [cytosol] + Cys Gly [cytosol] + H+ [cytosol] + Phosphate [cytosol]
   Genes: NODE_1404_length_1830_cov_1_397604_1 and NODE_270_length_4644_cov_1_032406_3 and NODE_315_length_4337_cov_1_569953_4 and NODE_80_length_6960_cov_2_810984_4
   MetaNetX MNXR96656

22. Dipeptide transport via ABC system  ala glu
   Ala L glu L [extracellular space] + ATP [cytosol] + H2O [cytosol] -> ADP [cytosol] + Ala L glu L [cytosol] + H+ [cytosol] + Phosphate [cytosol]
   Genes: NODE_1404_length_1830_cov_1_397604_1 and NODE_270_length_4644_cov_1_032406_3 and NODE_315_length_4337_cov_1_569953_4 and NODE_80_length_6960_cov_2_810984_4
   MetaNetX MNXR97474

23. Dipeptide transport via ABC system  gly asn
   ATP [cytosol] + Gly asn L [extracellular space] + H2O [cytosol] -> ADP [cytosol] + Gly asn L [cytosol] + H+ [cytosol] + Phosphate [cytosol]
   Genes: NODE_1404_length_1830_cov_1_397604_1 and NODE_270_length_4644_cov_1_032406_3 and NODE_315_length_4337_cov_1_569953_4 and NODE_80_length_6960_cov_2_810984_4
   MetaNetX MNXR97479

24. 5-Deoxy-D-ribose transport by diffusion
   5'-deoxyribose [cytosol] -> 5'-deoxyribose [extracellular space]

25. S-methyl-5-thio-D-ribose 1-phosphate transport via diffusion
   5-Methylthio-5-deoxy-D-ribulose 1-phosphate [cytosol] -> 5-Methylthio-5-deoxy-D-ribulose 1-phosphate [extracellular space]

26. Ethanesulfonate transport via ABC system
   ATP [cytosol] + Ethanesulfonate [extracellular space] + H2O [cytosol] -> ADP [cytosol] + Ethanesulfonate [cytosol] + H+ [cytosol] + Phosphate [cytosol]
   MetaNetX MNXR97977

27. Iron (II) transport via ABC system
   ATP [cytosol] + Fe2+ [extracellular space] + H2O [cytosol] -> ADP [cytosol] + Fe2+ [cytosol] + H+ [cytosol] + Phosphate [cytosol]
   Genes: NODE_342_length_4230_cov_1_415362_2
   MetaNetX MNXR99504

28. Iron (III) transport via ABC system, EC 3.6.3.30
   ATP [cytosol] + Iron (Fe3+) [extracellular space] + H2O [cytosol] -> ADP [cytosol] + Iron (Fe3+) [cytosol] + H+ [cytosol] + Phosphate [cytosol]
   Genes: NODE_933_length_2379_cov_1_303215_2
   Rhea 12332, 12333; MetaNetX MNXR99525

29. Ferric iron uptake, plasma membrane
   Iron (Fe3+) [extracellular space] <-> Iron (Fe3+) [cytosol]
   Genes: NODE_280_length_4572_cov_2_894105_5
   Rhea 34971, 34972; MetaNetX MNXR99522

30. Fumarate reversible transport via symport
   Fumarate [extracellular space] + H+ [extracellular space] -> Fumarate [cytosol] + H+ [cytosol]
   Genes: NODE_300_length_4447_cov_1_693822_2
   MetaNetX MNXR99713

31. D-Galactarate transport (transport mechanism unknown - evidence from biolog data)
   D-Galactarate [extracellular space] <-> D-Galactarate [cytosol]

32. Galactomannan transport via ABC system
   ATP [cytosol] + Galactomannan(n=4 repeat units mannose, alpha-1,4 man) [extracellular space] + H2O [cytosol] -> ADP [cytosol] + Galactomannan(n=4 repeat units mannose, alpha-1,4 man) [cytosol] + H+ [cytosol] + Phosphate [cytosol]
   Genes: NODE_315_length_4337_cov_1_569953_3 and NODE_48_length_8040_cov_2_037925_6 and NODE_80_length_6960_cov_2_810984_4 and NODE_957_length_2343_cov_0_453222_1
   MetaNetX MNXR99989

33. Galactomannan transport via ABC system
   ATP [cytosol] + Galactomannan(n=6 repeat units mannose, alpha-1,4 man) [extracellular space] + H2O [cytosol] -> ADP [cytosol] + Galactomannan(n=6 repeat units mannose, alpha-1,4 man) [cytosol] + H+ [cytosol] + Phosphate [cytosol]
   Genes: NODE_315_length_4337_cov_1_569953_3 and NODE_48_length_8040_cov_2_037925_6 and NODE_80_length_6960_cov_2_810984_4 and NODE_957_length_2343_cov_0_453222_1
   MetaNetX MNXR99994

34. Glucomannan transport via ABC system
   ATP [cytosol] + Glucomannan (n=4 repeat units, glc beta-1,4 man) [extracellular space] + H2O [cytosol] -> ADP [cytosol] + Glucomannan (n=4 repeat units, glc beta-1,4 man) [cytosol] + H+ [cytosol] + Phosphate [cytosol]
   Genes: NODE_315_length_4337_cov_1_569953_3 and NODE_48_length_8040_cov_2_037925_6 and NODE_80_length_6960_cov_2_810984_4 and NODE_957_length_2343_cov_0_453222_1
   MetaNetX MNXR100182

35. Glucomannan transport via ABC system
   ATP [cytosol] + Glucomannan (n=6 repeat units, glc beta-1,4 man) [extracellular space] + H2O [cytosol] -> ADP [cytosol] + Glucomannan (n=6 repeat units, glc beta-1,4 man) [cytosol] + H+ [cytosol] + Phosphate [cytosol]
   Genes: NODE_315_length_4337_cov_1_569953_3 and NODE_48_length_8040_cov_2_037925_6 and NODE_80_length_6960_cov_2_810984_4 and NODE_957_length_2343_cov_0_453222_1
   MetaNetX MNXR100187

36. L-glutamine transport via ABC system, EC 3.6.3.21
   ATP [cytosol] + L-Glutamine [extracellular space] + H2O [cytosol] -> ADP [cytosol] + L-Glutamine [cytosol] + H+ [cytosol] + Phosphate [cytosol]
   Genes: NODE_1578_length_1647_cov_0_942675_1
   Rhea 29895, 29896; MetaNetX MNXR100258

37. L glutamate transport via proton symport  reversible
   L-Glutamate [extracellular space] + H+ [extracellular space] -> L-Glutamate [cytosol] + H+ [cytosol]
   Genes: NODE_109_length_6319_cov_1_973566_1
   MetaNetX MNXR100300

38. Na+/glutamate symport
   L-Glutamate [extracellular space] + Sodium [extracellular space] -> L-Glutamate [cytosol] + Sodium [cytosol]
   Genes: NODE_109_length_6319_cov_1_973566_1
   Rhea 29031, 29032; MetaNetX MNXR100285

39. Sn-Glycerol 3-phosphate transport via ABC system, EC 3.6.3.20
   ATP [cytosol] + Glycerol 3-phosphate [extracellular space] + H2O [cytosol] -> ADP [cytosol] + Glycerol 3-phosphate [cytosol] + H+ [cytosol] + Phosphate [cytosol]
   Genes: NODE_22_length_10009_cov_2_758055_2 and NODE_785_length_2687_cov_0_590805_2
   Rhea 21668, 21669; MetaNetX MNXR100320

40. H2s transport (diffusion)
   Hydrogen sulfide [cytosol] <-> Hydrogen sulfide [extracellular space]
   Genes: none (spontaneous)
   MetaNetX MNXR100494

41. Hexadecanoate transport via proton symport
   H+ [periplasm] + Hexadecanoate (n-C16:0) [periplasm] -> H+ [cytosol] + Hexadecanoate (n-C16:0) [cytosol]
   Genes: NODE_920_length_2401_cov_0_869621_2
   MetaNetX MNXR100583

42. Hexanesulfonate transport via ABC system
   ATP [cytosol] + H2O [cytosol] + Hexanesulfonate [extracellular space] -> ADP [cytosol] + H+ [cytosol] + Hexanesulfonate [cytosol] + Phosphate [cytosol]
   MetaNetX MNXR100620

43. Ydroxyphenylacetate transport in via proton symporter
   4-Hydroxyphenylacetate [extracellular space] + H+ [extracellular space] -> 4-Hydroxyphenylacetate [cytosol] + H+ [cytosol]
   MetaNetX MNXR95020

44. L-isoleucine transport via ABC system
   ATP [cytosol] + H2O [cytosol] + L-Isoleucine [extracellular space] -> ADP [cytosol] + H+ [cytosol] + L-Isoleucine [cytosol] + Phosphate [cytosol]
   Genes: NODE_1320_length_1912_cov_1_879019_2 and NODE_215_length_5076_cov_1_553111_3 and NODE_368_length_4095_cov_2_484321_5 and NODE_62_length_7519_cov_2_053480_7 and NODE_702_length_2891_cov_1_665601_2
   Rhea 29819, 29820; MetaNetX MNXR100821

45. Inositol transport in via ABC transport
   ATP [cytosol] + H2O [cytosol] + Myo-Inositol [extracellular space] -> ADP [cytosol] + H+ [cytosol] + Myo-Inositol [cytosol] + Phosphate [cytosol]
   Genes: NODE_1633_length_1581_cov_0_883644_1
   MetaNetX MNXR100846

46. Isethionate transport via ABC system
   ATP [cytosol] + H2O [cytosol] + Isethionate [extracellular space] -> ADP [cytosol] + H+ [cytosol] + Isethionate [cytosol] + Phosphate [cytosol]
   MetaNetX MNXR100880

47. Potassium transport via uniport (facilitated diffusion)
   Potassium [extracellular space] <-> Potassium [cytosol]
   Genes: NODE_360_length_4140_cov_1_921733_3
   Rhea 29463, 29464; MetaNetX MNXR100950

48. Lactose transport via ABC system (import)
   ATP [cytosol] + H2O [cytosol] + Lactose [extracellular space] -> ADP [cytosol] + H+ [cytosol] + Lactose [cytosol] + Phosphate [cytosol]
   Genes: NODE_303_length_4436_cov_2_022023_1
   MetaNetX MNXR101024

49. L-leucine transport via ABC system
   ATP [cytosol] + H2O [cytosol] + L-Leucine [extracellular space] -> ADP [cytosol] + H+ [cytosol] + L-Leucine [cytosol] + Phosphate [cytosol]
   Genes: NODE_1320_length_1912_cov_1_879019_2 and NODE_215_length_5076_cov_1_553111_3 and NODE_368_length_4095_cov_2_484321_5 and NODE_62_length_7519_cov_2_053480_7 and NODE_702_length_2891_cov_1_665601_2
   Rhea 29807, 29808; MetaNetX MNXR101054

50. L lysine transport out via proton antiport reversible
   H+ [extracellular space] + L-Lysine [cytosol] -> H+ [cytosol] + L-Lysine [extracellular space]
   Genes: NODE_416_length_3849_cov_1_645811_4
   MetaNetX MNXR101267

51. Maltotriose transport via ABC system, EC 3.6.3
   ATP [cytosol] + H2O [cytosol] + Maltotriose [extracellular space] -> ADP [cytosol] + H+ [cytosol] + Maltotriose [cytosol] + Phosphate [cytosol]
   Genes: NODE_1512_length_1721_cov_1_027372_1
   MetaNetX MNXR101358

52. Maltose transport via ABC system, EC 3.6.3.19
   ATP [cytosol] + H2O [cytosol] + Maltose [extracellular space] -> ADP [cytosol] + H+ [cytosol] + Maltose [cytosol] + Phosphate [cytosol]
   Genes: NODE_1512_length_1721_cov_1_027372_1 or NODE_1568_length_1656_cov_1_233059_1
   Rhea 22132, 22133; MetaNetX MNXR101362

53. L malate reversible transport via proton symport
   H+ [extracellular space] + L-Malate [extracellular space] -> H+ [cytosol] + L-Malate [cytosol]
   Genes: NODE_300_length_4447_cov_1_693822_2
   MetaNetX MNXR101372

54. Melibiose transport (transport mechanism unknown - evidence from biolog data)
   Melibiose [extracellular space] <-> Melibiose [cytosol]

55. D-methionine transport via ABC system
   ATP [cytosol] + H2O [cytosol] + D-Methionine [extracellular space] -> ADP [cytosol] + H+ [cytosol] + D-Methionine [cytosol] + Phosphate [cytosol]
   Genes: NODE_1716_length_1475_cov_1_104435_1 or NODE_748_length_2749_cov_2_872380_1
   Rhea 29767, 29768; MetaNetX MNXR101472

56. L methionine R oxide transport via ABC system
   ATP [cytosol] + H2O [cytosol] + L methionine R oxide [extracellular space] -> ADP [cytosol] + H+ [cytosol] + L methionine R oxide [cytosol] + Phosphate [cytosol]
   Genes: NODE_1716_length_1475_cov_1_104435_1 or NODE_748_length_2749_cov_2_872380_1
   MetaNetX MNXR101487

57. L-methionine transport via ABC system
   ATP [cytosol] + H2O [cytosol] + L-Methionine [extracellular space] -> ADP [cytosol] + H+ [cytosol] + L-Methionine [cytosol] + Phosphate [cytosol]
   Genes: NODE_1716_length_1475_cov_1_104435_1 or NODE_748_length_2749_cov_2_872380_1
   Rhea 29779, 29780; MetaNetX MNXR101489

58. Magnesium transport in/out via permease (no H+)
   Magnesium [cytosol] <-> Magnesium [extracellular space]
   Genes: NODE_311_length_4357_cov_1_811682_1 or NODE_408_length_3900_cov_2_195919_2
   Rhea 29827, 29828; MetaNetX MNXR101507

59. Manganese transport via ABC system, EC 3.6.3.35
   ATP [cytosol] + H2O [cytosol] + Manganese [extracellular space] -> ADP [cytosol] + H+ [cytosol] + Manganese [cytosol] + Phosphate [cytosol]
   Genes: NODE_46_length_8114_cov_1_888640_4 or NODE_46_length_8114_cov_1_888640_5
   Rhea 17365, 17366; MetaNetX MNXR101680

60. Manganese transport in via proton symport
   H+ [extracellular space] + Manganese [extracellular space] -> H+ [cytosol] + Manganese [cytosol]
   Genes: NODE_40_length_8389_cov_2_042108_5
   Rhea 29007, 29008; MetaNetX MNXR101681

61. Molybdate transport via ABC system, EC 3.6.3.29
   ATP [cytosol] + H2O [cytosol] + Molybdate [extracellular space] -> ADP [cytosol] + H+ [cytosol] + Molybdate [cytosol] + Phosphate [cytosol]
   Genes: NODE_1269_length_1960_cov_1_191715_4 or NODE_1269_length_1960_cov_1_191715_5 or (NODE_1269_length_1960_cov_1_191715_4 and NODE_1269_length_1960_cov_1_191715_5)
   Rhea 22020, 22021; MetaNetX MNXR101689

62. Octadecanoate transport via proton symport
   H+ [periplasm] + Octadecanoate (n-C18:0) [periplasm] -> H+ [cytosol] + Octadecanoate (n-C18:0) [cytosol]
   MetaNetX MNXR102142

63. Octadecenoate transport via proton symport
   H+ [periplasm] + Octadecenoate (n-C18:1) [periplasm] -> H+ [cytosol] + Octadecenoate (n-C18:1) [cytosol]
   MetaNetX MNXR102143

64. Phosphate transport via ABC system, EC 3.6.3.27
   ATP [cytosol] + H2O [cytosol] + Phosphate [extracellular space] -> ADP [cytosol] + H+ [cytosol] + 2 Phosphate [cytosol]
   Genes: NODE_187_length_5267_cov_1_615029_2
   Rhea 24440, 24441; MetaNetX MNXR102870

65. Propanoyl phosphate transport (transport mechanism unknown - evidence from biolog data)
   Propanoyl phosphate [extracellular space] <-> Propanoyl phosphate [cytosol]

66. L-proline transport via ABC system
   ATP [cytosol] + H2O [cytosol] + L-Proline [extracellular space] -> ADP [cytosol] + H+ [cytosol] + Phosphate [cytosol] + L-Proline [cytosol]
   Genes: NODE_425_length_3797_cov_1_257258_2
   Rhea 29815, 29816; MetaNetX MNXR103210

67. Putrescine transport via ABC system, EC 3.6.3.31
   ATP [cytosol] + H2O [cytosol] + Putrescine [extracellular space] -> ADP [cytosol] + H+ [cytosol] + Phosphate [cytosol] + Putrescine [cytosol]
   Genes: NODE_1542_length_1684_cov_1_564406_2 or NODE_2267_length_524_cov_1_592841_1
   Rhea 29995, 29996; MetaNetX MNXR103338

68. D-ribose transport via ABC system, EC 3.6.3.17
   ATP [cytosol] + H2O [cytosol] + D-Ribose [extracellular space] -> ADP [cytosol] + H+ [cytosol] + Phosphate [cytosol] + D-Ribose [cytosol]
   Genes: NODE_2196_length_569_cov_0_912602_1 or (NODE_2196_length_569_cov_0_912602_1 and NODE_612_length_3169_cov_2_803687_2)
   Rhea 29903, 29904; MetaNetX MNXR104034

69. L-Rhamnose transport (transport mechanism unknown - evidence from biolog data)
   L-Rhamnose [extracellular space] <-> L-Rhamnose [cytosol]

70. L-rhamnose transport (ATP-dependent)
   ATP [cytosol] + H2O [cytosol] + L-Rhamnose [extracellular space] -> ADP [cytosol] + H+ [cytosol] + Phosphate [cytosol] + L-Rhamnose [cytosol]
   Genes: NODE_456_length_3722_cov_1_768999_3 and NODE_47_length_8041_cov_2_181065_4 and NODE_740_length_2775_cov_2_248703_1 and NODE_740_length_2775_cov_2_248703_2
   MetaNetX MNXR104040

71. Sulfoacetate transport via ABC system
   ATP [cytosol] + H2O [cytosol] + Sulfoacetate [extracellular space] -> ADP [cytosol] + H+ [cytosol] + Phosphate [cytosol] + Sulfoacetate [cytosol]
   MetaNetX MNXR104645

72. Sulfate transport via ABC system, EC 3.6.3.25
   ATP [cytosol] + H2O [cytosol] + Sulfate [extracellular space] -> ADP [cytosol] + H+ [cytosol] + Phosphate [cytosol] + Sulfate [cytosol]
   Genes: NODE_1269_length_1960_cov_1_191715_4 or (NODE_1269_length_1960_cov_1_191715_4 and NODE_1269_length_1960_cov_1_191715_5)
   Rhea 10192, 10193; MetaNetX MNXR104655

73. Sulfur diffusion
   Sulfur [extracellular space] <-> Sulfur [cytosol]
   Genes: none (spontaneous)
   MetaNetX MNXR138845

74. D-tartrate transport (transport mechanism unknown - evidence from biolog data)
   D-tartrate [extracellular space] <-> D-tartrate [cytosol]

75. Trehalose  transport via ABC system
   ATP [cytosol] + H2O [cytosol] + Trehalose [extracellular space] -> ADP [cytosol] + H+ [cytosol] + Phosphate [cytosol] + Trehalose [cytosol]
   Genes: NODE_1512_length_1721_cov_1_027372_1
   MetaNetX MNXR104930

76. Thiosulfate transport via ABC system, EC 3.6.3.25
   ATP [cytosol] + H2O [cytosol] + Thiosulfate [extracellular space] -> ADP [cytosol] + H+ [cytosol] + Phosphate [cytosol] + Thiosulfate [cytosol]
   Genes: NODE_1269_length_1960_cov_1_191715_4 or (NODE_1269_length_1960_cov_1_191715_4 and NODE_1269_length_1960_cov_1_191715_5)
   Rhea 29871, 29872; MetaNetX MNXR104964

77. Tetradecanoate transport via proton symport
   H+ [periplasm] + Tetradecanoate (n-C14:0) [periplasm] -> H+ [cytosol] + Tetradecanoate (n-C14:0) [cytosol]
   MetaNetX MNXR104971

78. L tyrosine reversible transport via proton symport
   H+ [extracellular space] + L-Tyrosine [extracellular space] -> H+ [cytosol] + L-Tyrosine [cytosol]
   Rhea 28875, 28876; MetaNetX MNXR105003

79. L-valine transport via ABC system
   ATP [cytosol] + H2O [cytosol] + L-Valine [extracellular space] -> ADP [cytosol] + H+ [cytosol] + Phosphate [cytosol] + L-Valine [cytosol]
   Genes: NODE_1320_length_1912_cov_1_879019_2 and NODE_215_length_5076_cov_1_553111_3 and NODE_368_length_4095_cov_2_484321_5 and NODE_62_length_7519_cov_2_053480_7 and NODE_702_length_2891_cov_1_665601_2
   Rhea 29803, 29804; MetaNetX MNXR105187

80. D-xylose transport via ABC system
   ATP [cytosol] + H2O [cytosol] + D-Xylose [extracellular space] -> ADP [cytosol] + H+ [cytosol] + Phosphate [cytosol] + D-Xylose [cytosol]
   Genes: NODE_1600_length_1625_cov_1_021318_2 and NODE_456_length_3722_cov_1_768999_3 and NODE_47_length_8041_cov_2_181065_4 and NODE_740_length_2775_cov_2_248703_1 and NODE_740_length_2775_cov_2_248703_2
   Rhea 29899, 29900; MetaNetX MNXR105268

81. Zinc transport via ABC system, EC 3.6.3.5
   ATP [cytosol] + H2O [cytosol] + Zinc [extracellular space] -> ADP [cytosol] + H+ [cytosol] + Phosphate [cytosol] + Zinc [cytosol]
   Genes: NODE_46_length_8114_cov_1_888640_4
   Rhea 29795, 29796; MetaNetX MNXR105281

82. Acetoin transport via ABC system
   R Acetoin [extracellular space] + ATP [cytosol] + H2O [cytosol] -> R Acetoin [cytosol] + ADP [cytosol] + H+ [cytosol] + Phosphate [cytosol]
   Genes: NODE_748_length_2749_cov_2_872380_1 and NODE_84_length_6879_cov_2_301235_2
   MetaNetX MNXR95424

83. Acetoin efflux  via ABC system
   R Acetoin [cytosol] + ATP [cytosol] + H2O [cytosol] -> R Acetoin [extracellular space] + ADP [cytosol] + H+ [cytosol] + Phosphate [cytosol]
   Genes: NODE_748_length_2749_cov_2_872380_1 and NODE_84_length_6879_cov_2_301235_2
   MetaNetX MNXR95425

84. Choline transport via ABC system
   ATP [cytosol] + Choline [extracellular space] + H2O [cytosol] -> ADP [cytosol] + Choline [cytosol] + H+ [cytosol] + Phosphate [cytosol]
   Genes: NODE_570_length_3289_cov_1_473225_2
   Rhea 38715, 38716; MetaNetX MNXR96691

85. T00114b
   ATP [cytosol] + Choline [cytosol] + H2O [cytosol] -> ADP [cytosol] + Choline [extracellular space] + H+ [cytosol] + Phosphate [cytosol]

86. Nickel transport via ABC system, EC 3.6.3.24
   ATP [cytosol] + H2O [cytosol] + Nickel [extracellular space] -> ADP [cytosol] + H+ [cytosol] + Nickel [cytosol] + Phosphate [cytosol]
   Genes: NODE_256_length_4773_cov_1_826235_3 and NODE_65_length_7502_cov_2_619663_4
   Rhea 15557, 15558; MetaNetX MNXR101959

87. Nickel transport in/out via permease(noH+)
   Nickel [cytosol] <-> Nickel [extracellular space]
   Genes: NODE_311_length_4357_cov_1_811682_1
   Rhea 29831, 29832; MetaNetX MNXR101958